Sulfur relay system - Halomonas sp. TD01
KEGG pathway hbp04122
Organism: Halomonas sp. TD01 (Prokaryotes > Bacteria > other Gammaproteobacteria > Halomonas)
The steps and any description are KEGG's general ones. This genome's genes are matched to them by orthology.
Class: Genetic Information Processing > Folding, sorting and degradation

[Interactions and regulation (reference wiring, genes placed by orthology)]
HPTD01_491 [iscS] activates HPTD01_2583 [TST].
HPTD01_491 [iscS] activates HPTD01_1879 [tusA]/HPTD01_3685 [tusA].
HPTD01_1879 [tusA]/HPTD01_3685 [tusA] activates HPTD01_3155 [tusD].
HPTD01_3155 [tusD] activates HPTD01_3154 [tusC] and HPTD01_3152 [tusE].
HPTD01_3152 [tusE] activates HPTD01_43 [mnmA] by binding.
HPTD01_491 [iscS] activates HPTD01_3799 [moeB].
HPTD01_3153 [tusB] activates HPTD01_3154 [tusC].

[Genes]
HPTD01_491: Cysteine desulfurase (EC => IscS [K04487; EC 2.8.1.7]
HPTD01_2583: Thiosulfate sulfurtransferase, rhodanese (EC [K01011; EC 2.8.1.1, 2.8.1.2]
HPTD01_1879: SirA-like protein [K04085; EC 2.8.1.-]
HPTD01_3685: tRNA 5-methylaminomethyl-2-thiouridine synthesis sulfur carrier protein TusA [K04085; EC 2.8.1.-]
HPTD01_3153: hypothetical protein [K07237]
HPTD01_3154: hypothetical protein [K07236]
HPTD01_3155: tRNA 5-methylaminomethyl-2-thiouridine synthase subunit TusD [K07235; EC 2.8.1.-]
HPTD01_3152: tRNA 2-thiouridine synthesis protein TusE [K11179; EC 2.8.1.-]
HPTD01_43: tRNA-specific 2-thiouridylase MnmA (EC [K00566; EC 2.8.1.13]
HPTD01_3315: Molybdopterin synthase catalytic subunit MoaE (EC [K03635; EC 2.8.1.12]
HPTD01_1629: GTP 3',8-cyclase (EC [K03639; EC 4.1.99.22]
HPTD01_2874: GTP 3',8-cyclase (EC [K03639; EC 4.1.99.22]
HPTD01_3799: Molybdopterin-synthase adenylyltransferase (EC [K21029; EC 2.7.7.80]
HPTD01_3316: Cyclic pyranopterin monophosphate synthase (EC [K03637; EC 4.6.1.17]
HPTD01_1642: Molybdenum cofactor biosynthesis protein MoaB [K03638; EC 2.7.7.75]
HPTD01_2872: Molybdenum cofactor biosynthesis protein MoaB [K03638; EC 2.7.7.75]
HPTD01_1298: Sulfur carrier protein ThiS [K03154]
